Glycerophospholipid metabolism in Parageobacillus toebii (part 1 of 2)
Subsystem of Parageobacillus_toebii_MAG_01_testmultiplegenomes (TheMEMOLab/SalmonMicrobialGenomeAtlas_SMGA), a genome-scale metabolic model of Parageobacillus toebii. It holds 146 reactions and 17 genes.

1. anteisopentadecanoyl-1-acylglycerol-3-phosphate O-acyltransferase (ACOAAGPATAI15)
   1-anteisopentadecanoyl-sn-glycerol 3-phosphate (12-methyl-tetradecanoyl, anteiso-C15) + fa4coa,Anteiso-C15:0 CoA Anteisopentadecanoyl-CoA → CoA + H+ + 1,2-dianteisopentadecanoyl-sn-glycerol 3-phosphate (12-methyl-tetradecanoyl, anteiso-C15)  (cytosol)
   Genes: Parageobacillus_toebii_MAG_01__testmultiplegenomes.RAST.CDS.736

2. anteisopentadecanoyl-phosphatidate cytidylyltransferase (DASYNAI15)
   CTP + H+ + 1,2-dianteisopentadecanoyl-sn-glycerol 3-phosphate (12-methyl-tetradecanoyl, anteiso-C15) → CDP-1,2-dianteisopentadecanoylglycerol (12-methyl-tetradecanoyl, anteiso-C15) + Diphosphate  (cytosol)
   Genes: Parageobacillus_toebii_MAG_01__testmultiplegenomes.RAST.CDS.1265

3. anteisopentadecanoyl-CDPdiacylglycerolsn-glycerol-3-phosphate 3-phosphatidyltransferase (PGSAAI15)
   CDP-1,2-dianteisopentadecanoylglycerol (12-methyl-tetradecanoyl, anteiso-C15) + Glycerol 3-phosphate → CMP + H+ + Phosphatidylglycerophosphate (12-methyl-tetradecanoyl, anteiso-C15)  (cytosol)
   Genes: Parageobacillus_toebii_MAG_01__testmultiplegenomes.RAST.CDS.1735

4. anteisopentadecanoyl-Phosphatidylglycerophosphate phosphohydrolase (PGPPAI15)
   H2O + Phosphatidylglycerophosphate (12-methyl-tetradecanoyl, anteiso-C15) → Phosphatidylglycerol (12-methyl-tetradecanoyl, anteiso-C15) + phosphate  (cytosol)
   Genes: Parageobacillus_toebii_MAG_01__testmultiplegenomes.RAST.CDS.735

5. anteisoheptadecanoyl-1-acylglycerol-3-phosphate O-acyltransferase (ACOAAGPATAI17)
   1-anteisoheptadecanoyl-sn-glycerol 3-phosphate (14-methyl-hexadecanoyl, anteiso-C17) + fa12coa,Anteiso-C17:0 CoA Anteisoheptadecanoyl-CoA → CoA + 1,2-dianteisoheptadecanoyl-sn-glycerol 3-phosphate (14-methyl-hexadecanoyl, anteiso-C17)  (cytosol)
   Genes: Parageobacillus_toebii_MAG_01__testmultiplegenomes.RAST.CDS.736

6. anteisoheptadecanoyl-phosphatidate cytidylyltransferase (DASYNAI17)
   CTP + H+ + 1,2-dianteisoheptadecanoyl-sn-glycerol 3-phosphate (14-methyl-hexadecanoyl, anteiso-C17) → CDP-1,2-dianteisoheptadecanoylglycerol (14-methyl-hexadecanoyl, anteiso-C17) + Diphosphate  (cytosol)
   Genes: Parageobacillus_toebii_MAG_01__testmultiplegenomes.RAST.CDS.1265

7. anteisoheptadecanoyl-CDPdiacylglycerolsn-glycerol-3-phosphate 3-phosphatidyltransferase (PGSAAI17)
   CDP-1,2-dianteisoheptadecanoylglycerol (14-methyl-hexadecanoyl, anteiso-C17) + Glycerol 3-phosphate → CMP + H+ + Phosphatidylglycerophosphate (14-methyl-hexadecanoyl, anteiso-C17)  (cytosol)
   Genes: Parageobacillus_toebii_MAG_01__testmultiplegenomes.RAST.CDS.1735

8. anteisoheptadecanoyl-Phosphatidylglycerophosphate phosphohydrolase (PGPPAI17)
   H2O + Phosphatidylglycerophosphate (14-methyl-hexadecanoyl, anteiso-C17) → Phosphatidylglycerol (14-methyl-hexadecanoyl, anteiso-C17) + phosphate  (cytosol)
   Genes: Parageobacillus_toebii_MAG_01__testmultiplegenomes.RAST.CDS.735

9. isotetradecanoyl-1-acylglycerol-3-phosphate O-acyltransferase (ACOAAGPATI14)
   1-isotetradecanoyl-sn-glycerol 3-phosphate (12-methyl-tridecanoyl, iso-C14) + fa1coa,Iso-C14:0 CoA Isotetradecanoyl-CoA → CoA + H+ + 1,2-diisotetradecanoyl-sn-glycerol 3-phosphate (12-methyl-tridecanoyl, iso-C14)  (cytosol)
   Genes: Parageobacillus_toebii_MAG_01__testmultiplegenomes.RAST.CDS.736

10. isotetradecanoyl-phosphatidate cytidylyltransferase (DASYNI14)
   CTP + H+ + 1,2-diisotetradecanoyl-sn-glycerol 3-phosphate (12-methyl-tridecanoyl, iso-C14) → CDP-1,2-diisotetradecanoylglycerol (12-methyl-tridecanoyl, iso-C14) + Diphosphate  (cytosol)
   Genes: Parageobacillus_toebii_MAG_01__testmultiplegenomes.RAST.CDS.1265

11. isotetradecanoyl-CDPdiacylglycerolsn-glycerol-3-phosphate 3-phosphatidyltransferase (PGSAI14)
   CDP-1,2-diisotetradecanoylglycerol (12-methyl-tridecanoyl, iso-C14) + Glycerol 3-phosphate → CMP + H+ + Phosphatidylglycerophosphate (12-methyltridecanoyl, iso-C14)  (cytosol)
   Genes: Parageobacillus_toebii_MAG_01__testmultiplegenomes.RAST.CDS.1735

12. isotetradecanoyl-Phosphatidylglycerophosphate phosphohydrolase (PGPPI14)
   H2O + Phosphatidylglycerophosphate (12-methyltridecanoyl, iso-C14) → Phosphatidylglycerol (12-methyltridecanoyl, iso-C14) + phosphate  (cytosol)
   Genes: Parageobacillus_toebii_MAG_01__testmultiplegenomes.RAST.CDS.735

13. isopentadecanoyl-1-acylglycerol-3-phosphate O-acyltransferase (ACOAAGPATI15)
   1-isopentadecanoyl-sn-glycerol 3-phosphate (13-methyl-tetradecanoyl, iso-C15) + fa3coa,Iso-C15:0 CoA Isopentadecanoyl-CoA → CoA + H+ + 1,2-diisopentadecanoyl-sn-glycerol 3-phosphate (13-methyl-tetradecanoyl, iso-C15)  (cytosol)
   Genes: Parageobacillus_toebii_MAG_01__testmultiplegenomes.RAST.CDS.736

14. isopentadecanoyl-phosphatidate cytidylyltransferase (DASYNI15)
   CTP + H+ + 1,2-diisopentadecanoyl-sn-glycerol 3-phosphate (13-methyl-tetradecanoyl, iso-C15) → CDP-1,2-diisopentadecanoylglycerol (13-methyl-tetradecanoyl, iso-C15) + Diphosphate  (cytosol)
   Genes: Parageobacillus_toebii_MAG_01__testmultiplegenomes.RAST.CDS.1265

15. isopentadecanoyl-CDPdiacylglycerolsn-glycerol-3-phosphate 3-phosphatidyltransferase (PGSAI15)
   CDP-1,2-diisopentadecanoylglycerol (13-methyl-tetradecanoyl, iso-C15) + Glycerol 3-phosphate → CMP + H+ + Phosphatidylglycerophosphate (13-methyltetradecanoyl, iso-C15)  (cytosol)
   Genes: Parageobacillus_toebii_MAG_01__testmultiplegenomes.RAST.CDS.1735

16. isopentadecanoyl-Phosphatidylglycerophosphate phosphohydrolase (PGPPI15)
   H2O + Phosphatidylglycerophosphate (13-methyltetradecanoyl, iso-C15) → Phosphatidylglycerol (13-methyltetradecanoyl, iso-C15) + phosphate  (cytosol)
   Genes: Parageobacillus_toebii_MAG_01__testmultiplegenomes.RAST.CDS.735

17. isohexadecanoyl-1-acylglycerol-3-phosphate O-acyltransferase (ACOAAGPATI16)
   1-isohexadecanoyl-sn-glycerol 3-phosphate (14-methyl-pentadecanoyl, iso-C16) + fa6coa,Iso-C16:0 CoA Isohexadecanoyl-CoA → CoA + H+ + 1,2-diisohexadecanoyl-sn-glycerol 3-phosphate (14-methyl-pentadecanoyl, iso-C16)  (cytosol)
   Genes: Parageobacillus_toebii_MAG_01__testmultiplegenomes.RAST.CDS.736

18. isohexadecanoyl-phosphatidate cytidylyltransferase (DASYNI16)
   CTP + H+ + 1,2-diisohexadecanoyl-sn-glycerol 3-phosphate (14-methyl-pentadecanoyl, iso-C16) → CDP-1,2-diisohexadecanoylglycerol (14-methyl-pentadecanoyl, iso-C16) + Diphosphate  (cytosol)
   Genes: Parageobacillus_toebii_MAG_01__testmultiplegenomes.RAST.CDS.1265

19. isohexadecanoyl-CDPdiacylglycerolsn-glycerol-3-phosphate 3-phosphatidyltransferase (PGSAI16)
   CDP-1,2-diisohexadecanoylglycerol (14-methyl-pentadecanoyl, iso-C16) + Glycerol 3-phosphate → CMP + H+ + Phosphatidylglycerophosphate (14-methylpentadecanoyl, iso-C16)  (cytosol)
   Genes: Parageobacillus_toebii_MAG_01__testmultiplegenomes.RAST.CDS.1735

20. isohexadecanoyl-Phosphatidylglycerophosphate phosphohydrolase (PGPPI16)
   H2O + Phosphatidylglycerophosphate (14-methylpentadecanoyl, iso-C16) → Phosphatidylglycerol (14-methylpentadecanoyl, iso-C16) + phosphate  (cytosol)
   Genes: Parageobacillus_toebii_MAG_01__testmultiplegenomes.RAST.CDS.735

21. isoheptadecanoyl-1-acylglycerol-3-phosphate O-acyltransferase (ACOAAGPATI17)
   1-isoheptadecanoyl-sn-glycerol 3-phosphate (15-methyl-hexadecanoyl, iso-C17) + fa11coa, Iso-C17:0 CoA Isoheptadecanoyl-CoA → CoA + 1,2-diisoheptadecanoyl-sn-glycerol 3-phosphate (15-methyl-hexadecanoyl, iso-C17)  (cytosol)
   Genes: Parageobacillus_toebii_MAG_01__testmultiplegenomes.RAST.CDS.736

22. isoheptadecanoyl-phosphatidate cytidylyltransferase (DASYNI17)
   CTP + H+ + 1,2-diisoheptadecanoyl-sn-glycerol 3-phosphate (15-methyl-hexadecanoyl, iso-C17) → CDP-1,2-diisoheptadecanoylglycerol (15-methyl-hexadecanoyl, iso-C17) + Diphosphate  (cytosol)
   Genes: Parageobacillus_toebii_MAG_01__testmultiplegenomes.RAST.CDS.1265

23. isoheptadecanoyl-CDPdiacylglycerolsn-glycerol-3-phosphate 3-phosphatidyltransferase (PGSAI17)
   CDP-1,2-diisoheptadecanoylglycerol (15-methyl-hexadecanoyl, iso-C17) + Glycerol 3-phosphate → CMP + H+ + Phosphatidylglycerophosphate (15-methyl-hexadecanoyl, iso-C17)  (cytosol)
   Genes: Parageobacillus_toebii_MAG_01__testmultiplegenomes.RAST.CDS.1735

24. isoheptadecanoyl-Phosphatidylglycerophosphate phosphohydrolase (PGPPI17)
   H2O + Phosphatidylglycerophosphate (15-methyl-hexadecanoyl, iso-C17) → Phosphatidylglycerol (15-methyl-hexadecanoyl, iso-C17) + phosphate  (cytosol)
   Genes: Parageobacillus_toebii_MAG_01__testmultiplegenomes.RAST.CDS.735

25. 1-tetradecanoyl-sn-glycerol 3-phosphate O-acyltransferase (n-C12:0) (AGPAT120), EC 2.3.1.51
   1-acyl-sn-glycerol 3-phosphate(2-) + Dodecanoyl-ACP (n-C12:0ACP) → acyl carrier protein + 1,2-didodecanoyl-sn-glycerol 3-phosphate  (cytosol)
   Genes: Parageobacillus_toebii_MAG_01__testmultiplegenomes.RAST.CDS.736

26. hexadecanoyl-ACP[acyl-carrier-protein] transferase (PMTCOATA)
   CoA + Palmitoyl-ACP (n-C16:0ACP) ⇌ acyl carrier protein + Palmitoyl-CoA (n-C16:0CoA)  (cytosol)

27. stearyl-ACP[acyl-carrier-protein] transferase (STCOATA)
   CoA + Octadecanoyl-ACP (n-C18:0ACP) ⇌ acyl carrier protein + Stearoyl-CoA (n-C18:0CoA)  (cytosol)

28. tetradecanoyl-ACP[acyl-carrier-protein] transferase (TDCOATA)
   CoA + Myristoyl-ACP (n-C14:0ACP) ⇌ acyl carrier protein + Tetradecanoyl-CoA (n-C14:0CoA)  (cytosol)

29. myristoyl-1-acylglycerol-3-phosphate O-acyltransferase (ACOAAGPAT140)
   1-tetradecanoyl-sn-glycerol 3-phosphate + Tetradecanoyl-CoA (n-C14:0CoA) → CoA + 1,2-ditetradecanoyl-sn-glycerol 3-phosphate  (cytosol)
   Genes: Parageobacillus_toebii_MAG_01__testmultiplegenomes.RAST.CDS.736

30. CDP-diacylglycerol synthetase (n-C14:0) (DASYN140), EC 2.7.7.41
   CTP + H+ + 1,2-ditetradecanoyl-sn-glycerol 3-phosphate → CDP-1,2-ditetradecanoylglycerol + Diphosphate  (cytosol)
   Genes: Parageobacillus_toebii_MAG_01__testmultiplegenomes.RAST.CDS.1265

31. Phosphatidylglycerol synthase (n-C14:0) (PGSA140)
   CDP-1,2-ditetradecanoylglycerol + Glycerol 3-phosphate → CMP + H+ + Phosphatidylglycerophosphate (ditetradecanoyl, n-C14:0)  (cytosol)
   Genes: Parageobacillus_toebii_MAG_01__testmultiplegenomes.RAST.CDS.1735

32. phosphatidylglycerol phosphate phosphatase (n-C14:0) (PGPP140)
   H2O + Phosphatidylglycerophosphate (ditetradecanoyl, n-C14:0) → Phosphatidylglycerol (ditetradecanoyl, n-C14:0) + phosphate  (cytosol)
   Genes: Parageobacillus_toebii_MAG_01__testmultiplegenomes.RAST.CDS.735

33. stearoyl-1-acylglycerol-3-phosphate O-acyltransferase (ACOAAGPAT180)
   1-octadecanoyl-sn-glycerol 3-phosphate + Stearoyl-CoA (n-C18:0CoA) → CoA + 1,2-dioctadecanoyl-sn-glycerol 3-phosphate  (cytosol)
   Genes: Parageobacillus_toebii_MAG_01__testmultiplegenomes.RAST.CDS.736

34. CDP-diacylglycerol synthetase (n-C18:0) (DASYN180), EC 2.7.7.41
   CTP + H+ + 1,2-dioctadecanoyl-sn-glycerol 3-phosphate → CDP-1,2-dioctadecanoylglycerol + Diphosphate  (cytosol)
   Genes: Parageobacillus_toebii_MAG_01__testmultiplegenomes.RAST.CDS.1265

35. Phosphatidylglycerol synthase (n-C18:0) (PGSA180), EC 2.7.8.5
   CDP-1,2-dioctadecanoylglycerol + Glycerol 3-phosphate → CMP + H+ + Phosphatidylglycerophosphate (dioctadecanoyl, n-C18:0)  (cytosol)
   Genes: Parageobacillus_toebii_MAG_01__testmultiplegenomes.RAST.CDS.1735

36. phosphatidylglycerol phosphate phosphatase (n-C18:0) (PGPP180), EC 3.1.3.27
   H2O + Phosphatidylglycerophosphate (dioctadecanoyl, n-C18:0) → Phosphatidylglycerol (dioctadecanoyl, n-C18:0) + phosphate  (cytosol)
   Genes: Parageobacillus_toebii_MAG_01__testmultiplegenomes.RAST.CDS.735

37. stearoyl-cardiolipin synthase (CLPNS180)
   2 Phosphatidylglycerol (dioctadecanoyl, n-C18:0) ⇌ cardiolipin (tetraoctadecanoyl, n-C18:0) + Glycerol  (cytosol)

38. Glycerol dehydrogenase (GLYCDx), EC 1.1.1.6
   Glycerol + NAD+ → glycerone + H+ + NADH  (cytosol)
   Genes: Parageobacillus_toebii_MAG_01__testmultiplegenomes.RAST.CDS.1645

39. Glycerol Kinase (GLYK), EC 2.7.1.30
   ATP + Glycerol → ADP + Glycerol 3-phosphate + H+  (cytosol)
   Genes: Parageobacillus_toebii_MAG_01__testmultiplegenomes.RAST.CDS.1651

40. Glycerol-3-Phosphate Dehydrogenase (NAD) (G3PD1), EC 1.1.1.8, 1.1.1.94
   Glycerol 3-phosphate + NAD+ ⇌ Dihydroxyacetone phosphate + H+ + NADH  (cytosol)
   Genes: Parageobacillus_toebii_MAG_01__testmultiplegenomes.RAST.CDS.1046

41. Alkaline Phosphatase (ALKP), EC 3.1.3, 3.1.3.1, 3.1.3.2
   Dihydroxyacetone phosphate + H2O → glycerone + phosphate  (cytosol)
   Genes: Parageobacillus_toebii_MAG_01__testmultiplegenomes.RAST.CDS.1664 or Parageobacillus_toebii_MAG_01__testmultiplegenomes.RAST.CDS.24

42. glycerol-3-phosphate dehydrogenase (NADP) (G3PD2), EC 1.1.1.94
   Glycerol 3-phosphate + NADP+ → Dihydroxyacetone phosphate + H+ + NADPH  (cytosol)
   Genes: Parageobacillus_toebii_MAG_01__testmultiplegenomes.RAST.CDS.1046

43. glycerol-3-phosphate dehydrogenase (ubiquinone-8) (G3PD5)
   Glycerol 3-phosphate + Ubiquinone-8 → Dihydroxyacetone phosphate + Ubiquinol-8  (cytosol)
   Genes: Parageobacillus_toebii_MAG_01__testmultiplegenomes.RAST.CDS.2021

44. glycerol-3-phosphate dehydrogenase (menaquinone-8) (G3PD6)
   Glycerol 3-phosphate + Menaquinone 8 → Dihydroxyacetone phosphate + Menaquinol 8  (cytosol)
   Genes: Parageobacillus_toebii_MAG_01__testmultiplegenomes.RAST.CDS.2021

45. glycerol-3-phosphate dehydrogenase (demethylmenaquinone-8) (G3PD7), EC 1.1.99.5
   2-Demethylmenaquinone 8 + Glycerol 3-phosphate → 2-Demethylmenaquinol 8 + Dihydroxyacetone phosphate  (cytosol)
   Genes: Parageobacillus_toebii_MAG_01__testmultiplegenomes.RAST.CDS.2021

46. glycerol 3 phosphate dehydrogenase FAD (G3PD8)
   FAD + Glycerol 3-phosphate → Dihydroxyacetone phosphate + FADH2  (cytosol)
   Genes: Parageobacillus_toebii_MAG_01__testmultiplegenomes.RAST.CDS.2021

47. Phosphatidylglycerol synthase (n-C12:0) (PGSA120), EC 2.7.8.5
   CDP-1,2-didodecanoylglycerol + Glycerol 3-phosphate → CMP + H+ + Phosphatidylglycerophosphate (didodecanoyl, n-C12:0)  (cytosol)
   Genes: Parageobacillus_toebii_MAG_01__testmultiplegenomes.RAST.CDS.1735

48. phosphatidylglycerol phosphate phosphatase (n-C14:0) (PGPP120), EC 3.1.3.27
   H2O + Phosphatidylglycerophosphate (didodecanoyl, n-C12:0) → Phosphatidylglycerol (didodecanoyl, n-C12:0) + phosphate  (cytosol)
   Genes: Parageobacillus_toebii_MAG_01__testmultiplegenomes.RAST.CDS.735

49. Phosphatidylglycerol synthase (n-C14:1) (PGSA141)
   CDP-1,2-ditetradec-7-enoylglycerol + Glycerol 3-phosphate → CMP + H+ + Phosphatidylglycerophosphate (ditetradec-7-enoyl, n-C14:1)  (cytosol)
   Genes: Parageobacillus_toebii_MAG_01__testmultiplegenomes.RAST.CDS.1735

50. phosphatidylglycerol phosphate phosphatase (n-C14:1) (PGPP141)
   H2O + Phosphatidylglycerophosphate (ditetradec-7-enoyl, n-C14:1) → Phosphatidylglycerol (ditetradec-7-enoyl, n-C14:1) + phosphate  (cytosol)
   Genes: Parageobacillus_toebii_MAG_01__testmultiplegenomes.RAST.CDS.735

51. Phosphatidylglycerol synthase (n-C16:0) (PGSA160), EC 2.7.8.5
   CDP-1,2-dihexadecanoylglycerol + Glycerol 3-phosphate → CMP + H+ + Phosphatidylglycerophosphate (dihexadecanoyl, n-C16:0)  (cytosol)
   Genes: Parageobacillus_toebii_MAG_01__testmultiplegenomes.RAST.CDS.1735

52. phosphatidylglycerol phosphate phosphatase (n-C16:0) (PGPP160), EC 3.1.3.27
   H2O + Phosphatidylglycerophosphate (dihexadecanoyl, n-C16:0) → Phosphatidylglycerol (dihexadecanoyl, n-C16:0) + phosphate  (cytosol)
   Genes: Parageobacillus_toebii_MAG_01__testmultiplegenomes.RAST.CDS.735

53. Phosphatidylglycerol synthase (n-C16:1) (PGSA161), EC 2.7.8.5
   CDP-1,2-dihexadec-9-enoylglycerol + Glycerol 3-phosphate → CMP + H+ + Phosphatidylglycerophosphate (dihexadec-9-enoyl, n-C16:1)  (cytosol)
   Genes: Parageobacillus_toebii_MAG_01__testmultiplegenomes.RAST.CDS.1735

54. phosphatidylglycerol phosphate phosphatase (n-C16:1) (PGPP161), EC 3.1.3.27
   H2O + Phosphatidylglycerophosphate (dihexadec-9-enoyl, n-C16:1) → Phosphatidylglycerol (dihexadec-9-enoyl, n-C16:1) + phosphate  (cytosol)
   Genes: Parageobacillus_toebii_MAG_01__testmultiplegenomes.RAST.CDS.735

55. Phosphatidylglycerol synthase (n-C18:1) (PGSA181), EC 2.7.8.5
   CDP-1,2-dioctadec-11-enoylglycerol + Glycerol 3-phosphate → CMP + H+ + Phosphatidylglycerophosphate (dioctadec-11-enoyl, n-C18:1)  (cytosol)
   Genes: Parageobacillus_toebii_MAG_01__testmultiplegenomes.RAST.CDS.1735

56. phosphatidylglycerol phosphate phosphatase (n-C18:1) (PGPP181), EC 3.1.3.27
   H2O + Phosphatidylglycerophosphate (dioctadec-11-enoyl, n-C18:1) → Phosphatidylglycerol (dioctadec-11-enoyl, n-C18:1) + phosphate  (cytosol)
   Genes: Parageobacillus_toebii_MAG_01__testmultiplegenomes.RAST.CDS.735

57. Phosphatidylserine syntase (n-C18:0) (PSSA180), EC 2.7.8.8
   CDP-1,2-dioctadecanoylglycerol + L-serine → CMP + H+ + phosphatidylserine (dioctadecanoyl, n-C18:0)  (cytosol)

58. Phosphatidylserine decarboxylase (n-C18:0) (PSD180), EC 4.1.1.65
   H+ + phosphatidylserine (dioctadecanoyl, n-C18:0) → CO2 + phosphatidylethanolamine (dioctadecanoyl, n-C18:0)  (cytosol)
   Genes: Parageobacillus_toebii_MAG_01__testmultiplegenomes.RAST.CDS.1450

59. Phosphatidate phosphatase (n-C18:0) (PAPA180)
   H2O + 1,2-dioctadecanoyl-sn-glycerol 3-phosphate → 1,2-Diacyl-sn-glycerol (dioctadecanoyl, n-C18:0) + phosphate  (cytosol)

60. diacylglycerol kinase (n-C18:0) (DAGK180)
   1,2-Diacyl-sn-glycerol (dioctadecanoyl, n-C18:0) + ATP → ADP + H+ + 1,2-dioctadecanoyl-sn-glycerol 3-phosphate  (cytosol)
   Genes: Parageobacillus_toebii_MAG_01__testmultiplegenomes.RAST.CDS.2204

61. palmitoyl-1-acylglycerol-3-phosphate O-acyltransferase (ACOAAGPAT160)
   1-hexadecanoyl-sn-glycerol 3-phosphate + Palmitoyl-CoA (n-C16:0CoA) → CoA + 1,2-dihexadecanoyl-sn-glycerol 3-phosphate  (cytosol)
   Genes: Parageobacillus_toebii_MAG_01__testmultiplegenomes.RAST.CDS.736

62. CDP-diacylglycerol synthetase (n-C16:0) (DASYN160), EC 2.7.7.41
   CTP + H+ + 1,2-dihexadecanoyl-sn-glycerol 3-phosphate → CDP-1,2-dihexadecanoylglycerol + Diphosphate  (cytosol)
   Genes: Parageobacillus_toebii_MAG_01__testmultiplegenomes.RAST.CDS.1265

63. CDP-diacylglycerol synthetase (n-C12:0) (DASYN120), EC 2.7.7.41
   CTP + H+ + 1,2-didodecanoyl-sn-glycerol 3-phosphate → CDP-1,2-didodecanoylglycerol + Diphosphate  (cytosol)
   Genes: Parageobacillus_toebii_MAG_01__testmultiplegenomes.RAST.CDS.1265

64. 1-tetradecanoyl-sn-glycerol 3-phosphate O-acyltransferase (n-C14:0) (AGPAT140), EC 2.3.1.51
   1-tetradecanoyl-sn-glycerol 3-phosphate + Myristoyl-ACP (n-C14:0ACP) → acyl carrier protein + 1,2-ditetradecanoyl-sn-glycerol 3-phosphate  (cytosol)
   Genes: Parageobacillus_toebii_MAG_01__testmultiplegenomes.RAST.CDS.736

65. 1-tetradec-7-enoyl-sn-glycerol 3-phosphate O-acyltransferase (n-C14:1) (AGPAT141), EC 2.3.1.51
   1-tetradec-7-enoyl-sn-glycerol 3-phosphate + cis-tetradec-7-enoyl-[acyl-carrier protein] (n-C14:1) → acyl carrier protein + 1,2-ditetradec-7-enoyl-sn-glycerol 3-phosphate  (cytosol)
   Genes: Parageobacillus_toebii_MAG_01__testmultiplegenomes.RAST.CDS.736

66. CDP-diacylglycerol synthetase (n-C14:1) (DASYN141), EC 2.7.7.41
   CTP + H+ + 1,2-ditetradec-7-enoyl-sn-glycerol 3-phosphate → CDP-1,2-ditetradec-7-enoylglycerol + Diphosphate  (cytosol)
   Genes: Parageobacillus_toebii_MAG_01__testmultiplegenomes.RAST.CDS.1265

67. 1-hexadecanoyl-sn-glycerol 3-phosphate O-acyltransferase (n-C16:0) (AGPAT160), EC 2.3.1.51
   1-hexadecanoyl-sn-glycerol 3-phosphate + Palmitoyl-ACP (n-C16:0ACP) → acyl carrier protein + 1,2-dihexadecanoyl-sn-glycerol 3-phosphate  (cytosol)
   Genes: Parageobacillus_toebii_MAG_01__testmultiplegenomes.RAST.CDS.736

68. 1-hexadec-7-enoyl-sn-glycerol 3-phosphate O-acyltransferase (n-C16:1) (AGPAT161), EC 2.3.1.51
   1-hexadec-9-enoyl-sn-glycerol 3-phosphate + cis-hexadec-9-enoyl-[acyl-carrier protein] (n-C16:1) → acyl carrier protein + 1,2-dihexadec-9-enoyl-sn-glycerol 3-phosphate  (cytosol)
   Genes: Parageobacillus_toebii_MAG_01__testmultiplegenomes.RAST.CDS.736

69. CDP-diacylglycerol synthetase (n-C16:1) (DASYN161), EC 2.7.7.41
   CTP + H+ + 1,2-dihexadec-9-enoyl-sn-glycerol 3-phosphate → CDP-1,2-dihexadec-9-enoylglycerol + Diphosphate  (cytosol)
   Genes: Parageobacillus_toebii_MAG_01__testmultiplegenomes.RAST.CDS.1265

70. 1-octadecanoyl-sn-glycerol 3-phosphate O-acyltransferase (n-C18:0) (AGPAT180), EC 2.3.1.51
   1-octadecanoyl-sn-glycerol 3-phosphate + Octadecanoyl-ACP (n-C18:0ACP) → acyl carrier protein + 1,2-dioctadecanoyl-sn-glycerol 3-phosphate  (cytosol)
   Genes: Parageobacillus_toebii_MAG_01__testmultiplegenomes.RAST.CDS.736

71. 1-octadec-7-enoyl-sn-glycerol 3-phosphate O-acyltransferase (n-C18:1) (AGPAT181), EC 2.3.1.51
   1-octadec-11-enoyl-sn-glycerol 3-phosphate + cis-octadec-11-enoyl-[acyl-carrier protein] (n-C18:1) → acyl carrier protein + 1,2-dioctadec-11-enoyl-sn-glycerol 3-phosphate  (cytosol)
   Genes: Parageobacillus_toebii_MAG_01__testmultiplegenomes.RAST.CDS.736

72. CDP-diacylglycerol synthetase (n-C18:1) (DASYN181), EC 2.7.7.41
   CTP + H+ + 1,2-dioctadec-11-enoyl-sn-glycerol 3-phosphate → CDP-1,2-dioctadec-11-enoylglycerol + Diphosphate  (cytosol)
   Genes: Parageobacillus_toebii_MAG_01__testmultiplegenomes.RAST.CDS.1265